One subsystem of SRR9221893.asm1 (Gibbons-Lab/2021_microbiome_course_data), a genome-scale metabolic model of an organism or community that the file does not name: 6 reactions.
The model file names no subsystems; reactions are grouped by the subsystem or pathway that their identifiers have in BiGG, VMH, KEGG or MetaCyc, so a group may be only a fragment of its pathway.

1. Hydrolysis of galactomannan
   Galactomannan(n=4 repeat units mannose, alpha-1,4 man) + 3 H2O => D-Galactose + 3 D-Mannose  (cytosol)

2. Hydrolysis of galactomannan
   Galactomannan(n=6 repeat units mannose, alpha-1,4 man) + 5 H2O => 2 D-Galactose + 4 D-Mannose  (cytosol)

3. Hydrolysis of glucomannan
   Glucomannan (n=4 repeat units, glc beta-1,4 man) + 3 H2O => D-Glucose + 3 D-Mannose  (cytosol)

4. Hydrolysis of glucomannan
   Glucomannan (n=6 repeat units, glc beta-1,4 man) + 5 H2O => 2 D-Glucose + 4 D-Mannose  (cytosol)

5. Mannase
   H2O + Mannotriose (beta-1,4) => D-Mannose + Mannobiose (beta-1,4)  (cytosol)

6. Mannase
   H2O + Mannobiose (beta-1,4) => 2 D-Mannose  (cytosol)

Subsystem: Mannan Metabolism